Exchange/demand reaction in an organism that the file does not name
Subsystem of Published model iTH366, a genome-scale metabolic model of an organism that the file does not name. It holds 1 reaction.
The model file names no subsystems; reactions are grouped by the subsystem or pathway that their identifiers have in BiGG, VMH, KEGG or MetaCyc, so a group may be only a fragment of its pathway.

Boundary reactions, cytosol, leaves the system: 4 Hydroxy benzyl alcohol.